One subsystem of Oxford Tomato Core Model (nadinetoepfer/mmon-gcm), a genome-scale metabolic model of an organism or community that the file does not name: 3 reactions.

reaction | equation | compartment | EC | gene rule | PMID
ALANINE-AMINOTRANSFERASE-RXN:Alanine aminotransferase | 2-KETOGLUTARATE + L-ALPHA-ALANINE <-> L-Glutamate + Pyruvate | mitochondrion | 2.6.1.2 | - | -
ALANINE-AMINOTRANSFERASE-RXN:Alanine aminotransferase | 2-KETOGLUTARATE + L-ALPHA-ALANINE <-> Pyruvate + L-Glutamate | peroxisome | 2.6.1.2 | - | -
ALANINE-AMINOTRANSFERASE-RXN:Alanine aminotransferase | L-ALPHA-ALANINE + 2-KETOGLUTARATE <-> L-Glutamate + Pyruvate | cytoplasm | 2.6.1.2 | - | -

Subsystem: alanine biosynthesis II